# Fatty acid metabolism - Streptomyces marincola
KEGG pathway smao01212
Organism: Streptomyces marincola (Prokaryotes > Bacteria > Actinomycetota > Streptomyces)
Projected from a reference pathway through KEGG orthologs, so not all of it need apply to this organism.
Class: Pathway map

beta-Oxidation (module M00087, complete in this genome):
1. Palmitoyl-CoA => trans-Hexadec-2-enoyl-CoA. Palmitoyl-CoA + FAD <=> trans-Hexadec-2-enoyl-CoA + FADH2 (R01279, EC 1.3.8.8). Catalysed by long-chain-acyl-CoA dehydrogenase: CAG99_01665.
2. trans-Hexadec-2-enoyl-CoA <=> (S)-3-Hydroxyhexadecanoyl-CoA. (S)-3-Hydroxyhexadecanoyl-CoA <=> trans-Hexadec-2-enoyl-CoA + H2O (R04738, EC 4.2.1.17). Catalysed by 3-hydroxyacyl-CoA dehydrogenase / enoyl-CoA hydratase / 3-hydroxybutyryl-CoA epimerase: CAG99_01655.
3. (S)-3-Hydroxyhexadecanoyl-CoA <=> 3-Oxopalmitoyl-CoA. (S)-3-Hydroxyhexadecanoyl-CoA + NAD+ <=> 3-Oxopalmitoyl-CoA + NADH + H+ (R04737, EC 1.1.1.35). Catalysed by 3-hydroxyacyl-CoA dehydrogenase / enoyl-CoA hydratase / 3-hydroxybutyryl-CoA epimerase: CAG99_01655.
4. 3-Oxopalmitoyl-CoA <=> Tetradecanoyl-CoA + Acetyl-CoA. Tetradecanoyl-CoA + Acetyl-CoA <=> CoA + 3-Oxopalmitoyl-CoA (R03991, EC 2.3.1.16). Catalysed by acetyl-CoA acyltransferase: CAG99_03595.
5. Tetradecanoyl-CoA => trans-Tetradec-2-enoyl-CoA. Tetradecanoyl-CoA + FAD <=> trans-Tetradec-2-enoyl-CoA + FADH2 (R03990, EC 1.3.8.8). Catalysed by long-chain-acyl-CoA dehydrogenase: CAG99_01665.
6. trans-Tetradec-2-enoyl-CoA <=> (S)-3-Hydroxytetradecanoyl-CoA. (S)-3-Hydroxytetradecanoyl-CoA <=> trans-Tetradec-2-enoyl-CoA + H2O (R04740, EC 4.2.1.17). Catalysed by 3-hydroxyacyl-CoA dehydrogenase / enoyl-CoA hydratase / 3-hydroxybutyryl-CoA epimerase: CAG99_01655.
7. (S)-3-Hydroxytetradecanoyl-CoA <=> 3-Oxotetradecanoyl-CoA. (S)-3-Hydroxytetradecanoyl-CoA + NAD+ <=> 3-Oxotetradecanoyl-CoA + NADH (R04739, EC 1.1.1.35). Catalysed by 3-hydroxyacyl-CoA dehydrogenase / enoyl-CoA hydratase / 3-hydroxybutyryl-CoA epimerase: CAG99_01655.
8. 3-Oxotetradecanoyl-CoA <=> Lauroyl-CoA + Acetyl-CoA. Lauroyl-CoA + Acetyl-CoA <=> CoA + 3-Oxotetradecanoyl-CoA (R03858, EC 2.3.1.16). Catalysed by acetyl-CoA acyltransferase: CAG99_03595.
9. Lauroyl-CoA => 2-trans-Dodecenoyl-CoA. Lauroyl-CoA + FAD <=> 2-trans-Dodecenoyl-CoA + FADH2 (R03857, EC 1.3.8.8). Catalysed by long-chain-acyl-CoA dehydrogenase: CAG99_01665.
10. 2-trans-Dodecenoyl-CoA <=> (S)-3-Hydroxydodecanoyl-CoA. (S)-3-Hydroxydodecanoyl-CoA <=> 2-trans-Dodecenoyl-CoA + H2O (R04170, EC 4.2.1.17). Catalysed by 3-hydroxyacyl-CoA dehydrogenase / enoyl-CoA hydratase / 3-hydroxybutyryl-CoA epimerase: CAG99_01655.
11. (S)-3-Hydroxydodecanoyl-CoA <=> 3-Oxododecanoyl-CoA. (S)-3-Hydroxydodecanoyl-CoA + NAD+ <=> 3-Oxododecanoyl-CoA + NADH + H+ (R04741, EC 1.1.1.35). Catalysed by 3-hydroxyacyl-CoA dehydrogenase / enoyl-CoA hydratase / 3-hydroxybutyryl-CoA epimerase: CAG99_01655.
12. 3-Oxododecanoyl-CoA <=> Decanoyl-CoA + Acetyl-CoA. Decanoyl-CoA + Acetyl-CoA <=> CoA + 3-Oxododecanoyl-CoA (R04742, EC 2.3.1.16). Catalysed by acetyl-CoA acyltransferase: CAG99_03595.
13. Decanoyl-CoA => trans-Dec-2-enoyl-CoA. Decanoyl-CoA + FAD <=> trans-Dec-2-enoyl-CoA + FADH2 (R04754, EC 1.3.8.8). Catalysed by long-chain-acyl-CoA dehydrogenase: CAG99_01665.
14. trans-Dec-2-enoyl-CoA <=> (S)-Hydroxydecanoyl-CoA. (S)-Hydroxydecanoyl-CoA <=> trans-Dec-2-enoyl-CoA + H2O (R04744, EC 4.2.1.17). Catalysed by 3-hydroxyacyl-CoA dehydrogenase / enoyl-CoA hydratase / 3-hydroxybutyryl-CoA epimerase: CAG99_01655.
15. (S)-Hydroxydecanoyl-CoA <=> 3-Oxodecanoyl-CoA. Reaction R04743. No gene is listed for this step.
16. 3-Oxodecanoyl-CoA <=> Octanoyl-CoA + Acetyl-CoA. Octanoyl-CoA + Acetyl-CoA <=> CoA + 3-Oxodecanoyl-CoA (R03778, EC 2.3.1.16). Catalysed by acetyl-CoA acyltransferase: CAG99_03595.
17. Octanoyl-CoA => trans-Oct-2-enoyl-CoA. Octanoyl-CoA + FAD <=> trans-Oct-2-enoyl-CoA + FADH2 (R03777, EC 1.3.8.8). Catalysed by long-chain-acyl-CoA dehydrogenase: CAG99_01665.
18. trans-Oct-2-enoyl-CoA <=> (S)-3-Hydroxyoctanoyl-CoA. (S)-3-Hydroxyoctanoyl-CoA <=> trans-Oct-2-enoyl-CoA + H2O (R04746, EC 4.2.1.17). Catalysed by 3-hydroxyacyl-CoA dehydrogenase / enoyl-CoA hydratase / 3-hydroxybutyryl-CoA epimerase: CAG99_01655.
19. (S)-3-Hydroxyoctanoyl-CoA <=> 3-Oxooctanoyl-CoA. (S)-3-Hydroxyoctanoyl-CoA + NAD+ <=> 3-Oxooctanoyl-CoA + NADH + H+ (R04745, EC 1.1.1.35). Catalysed by 3-hydroxyacyl-CoA dehydrogenase / enoyl-CoA hydratase / 3-hydroxybutyryl-CoA epimerase: CAG99_01655.
20. 3-Oxooctanoyl-CoA <=> Hexanoyl-CoA + Acetyl-CoA. Hexanoyl-CoA + Acetyl-CoA <=> CoA + 3-Oxooctanoyl-CoA (R04747, EC 2.3.1.16). Catalysed by acetyl-CoA acyltransferase: CAG99_03595.
21. Hexanoyl-CoA => trans-Hex-2-enoyl-CoA. Hexanoyl-CoA + FAD <=> trans-Hex-2-enoyl-CoA + FADH2 (R04751, EC 1.3.8.8). Catalysed by long-chain-acyl-CoA dehydrogenase: CAG99_01665.
22. trans-Hex-2-enoyl-CoA <=> (S)-Hydroxyhexanoyl-CoA. (S)-Hydroxyhexanoyl-CoA <=> trans-Hex-2-enoyl-CoA + H2O (R04749, EC 4.2.1.17). Catalysed by 3-hydroxyacyl-CoA dehydrogenase / enoyl-CoA hydratase / 3-hydroxybutyryl-CoA epimerase: CAG99_01655.
23. (S)-Hydroxyhexanoyl-CoA <=> 3-Oxohexanoyl-CoA. (S)-Hydroxyhexanoyl-CoA + NAD+ <=> 3-Oxohexanoyl-CoA + NADH + H+ (R04748, EC 1.1.1.35). Catalysed by 3-hydroxyacyl-CoA dehydrogenase / enoyl-CoA hydratase / 3-hydroxybutyryl-CoA epimerase: CAG99_01655.
24. 3-Oxohexanoyl-CoA <=> Butanoyl-CoA + Acetyl-CoA. Acetyl-CoA + Butanoyl-CoA <=> CoA + 3-Oxohexanoyl-CoA (R01177, EC 2.3.1.16, 2.3.1.9). Catalysed by acetyl-CoA C-acetyltransferase: CAG99_01660, CAG99_02475, CAG99_05675, CAG99_17075; acetyl-CoA acyltransferase: CAG99_03595.
25. Butanoyl-CoA <=> Crotonoyl-CoA. Reaction R01175. No gene is listed for this step.
26. Crotonoyl-CoA <=> (S)-3-Hydroxybutanoyl-CoA. (S)-3-Hydroxybutanoyl-CoA <=> Crotonoyl-CoA + H2O (R03026, EC 4.2.1.17). Catalysed by 3-hydroxyacyl-CoA dehydrogenase / enoyl-CoA hydratase / 3-hydroxybutyryl-CoA epimerase: CAG99_01655.
27. (S)-3-Hydroxybutanoyl-CoA <=> Acetoacetyl-CoA. (S)-3-Hydroxybutanoyl-CoA + NAD+ <=> Acetoacetyl-CoA + NADH + H+ (R01975, EC 1.1.1.35). Catalysed by 3-hydroxyacyl-CoA dehydrogenase / enoyl-CoA hydratase / 3-hydroxybutyryl-CoA epimerase: CAG99_01655.
28. Acetoacetyl-CoA <=> Acetyl-CoA. 2 Acetyl-CoA <=> CoA + Acetoacetyl-CoA (R00238, EC 2.3.1.16, 2.3.1.9). Catalysed by acetyl-CoA C-acetyltransferase: CAG99_01660, CAG99_02475, CAG99_05675, CAG99_17075; acetyl-CoA acyltransferase: CAG99_03595.

Fatty acid biosynthesis, initiation (module M00082, partly present):
1. Acetyl-CoA => Malonyl-CoA. ATP + Acetyl-CoA + HCO3- <=> ADP + Orthophosphate + Malonyl-CoA (R00742, EC 6.4.1.2). Catalysed by acetyl-CoA/propionyl-CoA/long-chain acyl-CoA carboxylase, biotin carboxylase, biotin carboxyl carrier protein: CAG99_08600.
2. Malonyl-CoA => Malonyl-[acyl-carrier protein]. Malonyl-CoA + Acyl-carrier protein <=> CoA + Malonyl-[acyl-carrier protein] (R01626, EC 2.3.1.39). Catalysed by [acyl-carrier-protein] S-malonyltransferase: CAG99_19755, CAG99_21045.
3. From the substrate of step 1: Acetyl-CoA => Acetyl-[acyl-carrier protein]. Reaction R01624. No gene is listed for this step.
4. Acetyl-[acyl-carrier protein] + Malonyl-[acyl-carrier protein] => Acetoacetyl-[acp]. Acetyl-[acyl-carrier protein] + Malonyl-[acyl-carrier protein] <=> Acetoacetyl-[acp] + CO2 + Acyl-carrier protein (R04355, EC 2.3.1.179). Catalysed by 3-oxoacyl-[acyl-carrier-protein] synthase II: CAG99_08010, CAG99_21030.
- Alternative to steps 3-4: Acetyl-CoA + Malonyl-[acyl-carrier protein] => Acetoacetyl-[acp]. Acetyl-CoA + Malonyl-[acyl-carrier protein] <=> Acetoacetyl-[acp] + CoA + CO2 (R10707, EC 2.3.1.180). Catalysed by 3-oxoacyl-[acyl-carrier-protein] synthase III: CAG99_06035, CAG99_08080, CAG99_21025, CAG99_21040.

Further reactions:
- Acetoacetyl-[acp] => (3R)-3-Hydroxybutanoyl-[acyl-carrier protein]. (3R)-3-Hydroxybutanoyl-[acyl-carrier protein] + NADP+ <=> Acetoacetyl-[acp] + NADPH + H+ (R04533, EC 1.1.1.100). Catalysed by 3-oxoacyl-[acyl-carrier protein] reductase: CAG99_01175, CAG99_02470, CAG99_02705, CAG99_10925, CAG99_14085, CAG99_18740, CAG99_23695, CAG99_26180.
- Butyryl-[acp] + Malonyl-[acyl-carrier protein] => 3-Oxohexanoyl-[acp]. Butyryl-[acp] + Malonyl-[acyl-carrier protein] <=> 3-Oxohexanoyl-[acp] + CO2 + Acyl-carrier protein (R04952, EC 2.3.1.179). Catalysed by 3-oxoacyl-[acyl-carrier-protein] synthase II: CAG99_08010, CAG99_21030.
- 3-Oxohexanoyl-[acp] => (3R)-3-Hydroxyhexanoyl-[acyl-carrier protein]. (3R)-3-Hydroxyhexanoyl-[acyl-carrier protein] + NADP+ <=> 3-Oxohexanoyl-[acp] + NADPH + H+ (R04953, EC 1.1.1.100). Catalysed by 3-oxoacyl-[acyl-carrier protein] reductase: CAG99_01175, CAG99_02470, CAG99_02705, CAG99_10925, CAG99_14085, CAG99_18740, CAG99_23695, CAG99_26180.
- Hexanoyl-[acp] + Malonyl-[acyl-carrier protein] => 3-Oxooctanoyl-[acp]. Hexanoyl-[acp] + Malonyl-[acyl-carrier protein] <=> 3-Oxooctanoyl-[acp] + CO2 + Acyl-carrier protein (R04957, EC 2.3.1.179). Catalysed by 3-oxoacyl-[acyl-carrier-protein] synthase II: CAG99_08010, CAG99_21030.
- 3-Oxooctanoyl-[acp] => (3R)-3-Hydroxyoctanoyl-[acyl-carrier protein]. (3R)-3-Hydroxyoctanoyl-[acyl-carrier protein] + NADP+ <=> 3-Oxooctanoyl-[acp] + NADPH + H+ (R04536, EC 1.1.1.100). Catalysed by 3-oxoacyl-[acyl-carrier protein] reductase: CAG99_01175, CAG99_02470, CAG99_02705, CAG99_10925, CAG99_14085, CAG99_18740, CAG99_23695, CAG99_26180.
- Octanoyl-[acp] + Malonyl-[acyl-carrier protein] => 3-Oxodecanoyl-[acp]. Octanoyl-[acp] + Malonyl-[acyl-carrier protein] <=> 3-Oxodecanoyl-[acp] + CO2 + Acyl-carrier protein (R04960, EC 2.3.1.179). Catalysed by 3-oxoacyl-[acyl-carrier-protein] synthase II: CAG99_08010, CAG99_21030.
- 3-Oxodecanoyl-[acp] => (3R)-3-Hydroxydecanoyl-[acyl-carrier protein]. (3R)-3-Hydroxydecanoyl-[acyl-carrier protein] + NADP+ <=> 3-Oxodecanoyl-[acp] + NADPH (R04534, EC 1.1.1.100). Catalysed by 3-oxoacyl-[acyl-carrier protein] reductase: CAG99_01175, CAG99_02470, CAG99_02705, CAG99_10925, CAG99_14085, CAG99_18740, CAG99_23695, CAG99_26180.
- Decanoyl-[acp] + Malonyl-[acyl-carrier protein] => 3-Oxododecanoyl-[acp]. Decanoyl-[acp] + Malonyl-[acyl-carrier protein] <=> 3-Oxododecanoyl-[acp] + CO2 + Acyl-carrier protein (R04963, EC 2.3.1.179). Catalysed by 3-oxoacyl-[acyl-carrier-protein] synthase II: CAG99_08010, CAG99_21030.
- 3-Oxododecanoyl-[acp] => (3R)-3-Hydroxydodecanoyl-[acyl-carrier protein]. (3R)-3-Hydroxydodecanoyl-[acyl-carrier protein] + NADP+ <=> 3-Oxododecanoyl-[acp] + NADPH + H+ (R04964, EC 1.1.1.100). Catalysed by 3-oxoacyl-[acyl-carrier protein] reductase: CAG99_01175, CAG99_02470, CAG99_02705, CAG99_10925, CAG99_14085, CAG99_18740, CAG99_23695, CAG99_26180.
- Dodecanoyl-[acyl-carrier protein] + Malonyl-[acyl-carrier protein] => 3-Oxotetradecanoyl-[acp]. Dodecanoyl-[acyl-carrier protein] + Malonyl-[acyl-carrier protein] <=> 3-Oxotetradecanoyl-[acp] + CO2 + Acyl-carrier protein (R04726, EC 2.3.1.179). Catalysed by 3-oxoacyl-[acyl-carrier-protein] synthase II: CAG99_08010, CAG99_21030.
- 3-Oxotetradecanoyl-[acp] => (3R)-3-Hydroxytetradecanoyl-[acyl-carrier protein]. (3R)-3-Hydroxytetradecanoyl-[acyl-carrier protein] + NADP+ <=> 3-Oxotetradecanoyl-[acp] + NADPH + H+ (R04566, EC 1.1.1.100). Catalysed by 3-oxoacyl-[acyl-carrier protein] reductase: CAG99_01175, CAG99_02470, CAG99_02705, CAG99_10925, CAG99_14085, CAG99_18740, CAG99_23695, CAG99_26180.
- Tetradecanoyl-[acp] + Malonyl-[acyl-carrier protein] => 3-Oxohexadecanoyl-[acp]. Tetradecanoyl-[acp] + Malonyl-[acyl-carrier protein] <=> 3-Oxohexadecanoyl-[acp] + CO2 + Acyl-carrier protein (R04968, EC 2.3.1.179). Catalysed by 3-oxoacyl-[acyl-carrier-protein] synthase II: CAG99_08010, CAG99_21030.
- 3-Oxohexadecanoyl-[acp] => (3R)-3-Hydroxypalmitoyl-[acyl-carrier protein]. (3R)-3-Hydroxypalmitoyl-[acyl-carrier protein] + NADP+ <=> 3-Oxohexadecanoyl-[acp] + NADPH + H+ (R04543, EC 1.1.1.100). Catalysed by 3-oxoacyl-[acyl-carrier protein] reductase: CAG99_01175, CAG99_02470, CAG99_02705, CAG99_10925, CAG99_14085, CAG99_18740, CAG99_23695, CAG99_26180.
- Hexadecanoic acid => Palmitoyl-CoA. ATP + Hexadecanoic acid + CoA <=> AMP + Palmitoyl-CoA + Diphosphate (R01280, EC 6.2.1.3). Catalysed by long-chain-fatty-acid---CoA ligase: CAG99_02480, CAG99_10755, CAG99_20195, CAG99_22470.
- Hexadecanoyl-[acp] => 3-Oxostearoyl-[acp]. Hexadecanoyl-[acp] + Malonyl-[acyl-carrier protein] <=> 3-Oxostearoyl-[acp] + Acyl-carrier protein + CO2 (R07762, EC 2.3.1.179). Catalysed by 3-oxoacyl-[acyl-carrier-protein] synthase II: CAG99_08010, CAG99_21030.
- 3-Oxostearoyl-[acp] => (3R)-3-Hydroxyoctadecanoyl-[acyl-carrier protein]. 3-Oxostearoyl-[acp] + NADPH + H+ <=> (3R)-3-Hydroxyoctadecanoyl-[acyl-carrier protein] + NADP+ (R07763, EC 1.1.1.100). Catalysed by 3-oxoacyl-[acyl-carrier protein] reductase: CAG99_01175, CAG99_02470, CAG99_02705, CAG99_10925, CAG99_14085, CAG99_18740, CAG99_23695, CAG99_26180.
- Links Octadecanoyl-[acyl-carrier protein] and Oleoyl-[acyl-carrier protein]. Octadecanoyl-[acyl-carrier protein] + 2 Reduced ferredoxin + Oxygen + 2 H+ <=> Oleoyl-[acyl-carrier protein] + 2 Oxidized ferredoxin + 2 H2O (R03370, EC 1.14.19.2). Catalysed by acyl-[acyl-carrier protein] desaturase: CAG99_01640.
- Links Stearoyl-CoA and Oleoyl-CoA. Stearoyl-CoA + 2 Ferrocytochrome b5 + Oxygen + 2 H+ <=> Oleoyl-CoA + 2 Ferricytochrome b5 + 2 H2O (R02222, EC 1.14.19.1). Catalysed by stearoyl-CoA desaturase (Delta-9 desaturase): CAG99_16670.

Modules complete in this genome:
- beta-Oxidation, acyl-CoA synthesis (M00086)
- beta-Oxidation (M00087)
